Nucleotide excision repair - Vibrio sp. D3
KEGG pathway vii03420
Organism: Vibrio sp. D3 (Prokaryotes > Bacteria > other Gammaproteobacteria > Vibrio)
Genes are placed on KEGG's reference pathway by orthology. The organism may not use every step.
Only part of this genome's gene assignments is listed here.
Class: Genetic Information Processing > Replication and repair

Genes:
ligA (ACHFJ9_12070): DNA ligase (NAD+) [K01972; EC 6.5.1.2]
polA (ACHFJ9_08595): DNA polymerase I [K02335; EC 2.7.7.7]
uvrB (ACHFJ9_17985): excinuclease ABC subunit B [K03702]
